Lipoic acid metabolism in Bacillus subtilis subsp. subtilis 6051-HGW
Subsystem of Path2Models BMID000000142249, a genome-scale metabolic model of Bacillus subtilis subsp. subtilis 6051-HGW. It holds 4 reactions and 3 genes.
The model assigns no subsystems; reactions are grouped by the KEGG pathway of their KEGG reaction, so a group may be only a fragment of its pathway. Arrows are two-way because the pipeline did not curate directions.

reaction | equation | compartment | EC | gene rule | PMID
MNXR60507_i: octanoyl-[acp]:sulfur sulfurtransferase | 2 5'-deoxyadenosine + 2 L-methionine zwitterion + Lipoyl-[acp] <=> 2 S-adenosyl-L-methionine + 2 a sulfur acceptor + octanoyl-[acyl-carrier protein] | intracellular | 2.8.1.8 | BSU6051_32330 | -
MNXR60506_i: protein N6-(octanoyl)lysine:sulfur sulfurtransferase | 2 5'-deoxyadenosine + 2 L-methionine zwitterion + a [lipoyl-carrier protein] N6-lipoyl-L-lysine <=> 2 S-adenosyl-L-methionine + Protein N6-(octanoyl)lysine + 2 a sulfur acceptor | intracellular | 2.8.1.8 | BSU6051_32330 | -
MNXR60509_i: R07771 | AMP + a [lipoyl-carrier protein] N6-lipoyl-L-lysine <=> lipoyl-AMP(1-) + apoprotein | intracellular | 2.7.7.63 | BSU6051_10250 or BSU6051_24530 | -
MNXR8719_i: ATP:lipoate adenylyltransferase | H(+) + lipoate + ATP <=> diphosphate(3-) + lipoyl-AMP(1-) | intracellular | 2.7.7.63 | BSU6051_10250 or BSU6051_24530 | -

Genes: BSU6051_32330, BSU6051_10250, BSU6051_24530